One subsystem of 1496.897.PATRIC.KEGGprot.bhi (csbl/cdifficile_diet_interactions), a genome-scale metabolic model of an organism or community that the file does not name: 4 reactions and 10 genes.
The model file names no subsystems; reactions are grouped by the subsystem or pathway that their identifiers have in BiGG, VMH, KEGG or MetaCyc, so a group may be only a fragment of its pathway.
The model names genes by KEGG entries, such as mhu:Mhun_2735. These are probably homologs, not this organism's own genes.

1. 4-Carboxymuconolactone carboxy-lyase, EC 4.1.1.44
   4-Carboxymuconolactone + H+ → CO2 + 3-oxoadipate-enol-lactone  (cytosol)
   Genes: mhu:Mhun_2735 or rsc:RCFBP_11121

2. 4-Carboxymethylbut-3-en-4-olide enol-lactonohydrolase, EC 3.1.1.24
   3-oxoadipate-enol-lactone + H2O ⇌ 3-Oxoadipate + H+  (cytosol)
   Genes: prv:G7070_02385 or play:DNR44_016215 or fsu:Fisuc_1824 or prt:AUC31_05655 or bcl:ABC1120 or hru:Halru_2066

3. 2-Hydroxymuconate-Semialdehyde Formylhydrolase, EC 3.7.1.9
   2-Hydroxymuconic semialdehyde + H2O → Formate + H+ + Oxopent-4-enoate  (cytosol)
   Genes: pnp:IJ22_48610

4. 2,5-Dihydro-5-oxofuran-2-acetate lyase (decyclizing), EC 5.5.1.1
   cis,cis-Muconate + H+ ⇌ (+)-Muconolactone  (cytosol)
   Genes: bkw:BkAM31D_16425

Subsystem: Benzoate degradation